Exchange and demand reactions in an organism or community that the file does not name
Subsystem of bin_19 (hariszaf/microbetag), a genome-scale metabolic model of an organism or community that the file does not name. It holds 11 reactions.

Boundary reactions, extracellular space, both ways: 5-Dehydro-D-gluconate; Acetoacetate; Arbutin 6-phosphate; L-Fucose; Propanoyl phosphate; L-Rhamnose.

Boundary reactions, cytosol, leaves the system: 5'-deoxyribose; P-Cresol; S-Adenosyl-4-methylthio-2-oxobutanoate; Heme O C49H56FeN4O5; Siroheme.